One subsystem of AGORA2 Staphylococcus aureus subsp aureus CIG1267, a genome-scale metabolic model of Staphylococcus aureus subsp aureus CIG1267, version 2.01: 119 reactions and 9 genes.

reaction | equation | compartment | EC | gene rule | PMID
2-methylpropionyl-ACPmalonyl-[acyl-carrier-protein] C-acyltransferase (decarboxylating) | 2-methylpropionyl-ACP,isobutyryl-ACP + H+ + Malonyl-[acyl-carrier protein] → 4-methyl-3-oxo-pentanoyl-ACP + acyl carrier protein + CO2 | cytosol | 2.3.1.41 | DH62_RS11350 and DH62_RS11355 | -
4-methyl-3-oxo-pentanoyl-ACPNADP+ oxidoreductase | 4-methyl-3-oxo-pentanoyl-ACP + H+ + NADPH ⇌ 4-methyl-3-hydroxy-pentanoyl-ACP + NADP+ | cytosol | 1.1.1.100 | DH62_RS12675 | -
3-methylbutanoyl-ACPmalonyl-[acyl-carrier-protein] C-acyltransferase (decarboxylating) | 3-methylbutanoyl-ACP,isovaleryl-ACP + H+ + Malonyl-[acyl-carrier protein] → 5-methyl-3-oxo-hexanoyl-ACP + acyl carrier protein + CO2 | cytosol | 2.3.1.41 | DH62_RS11355 and DH62_RS11350 | -
5-methyl-3-oxo-hexanoyl-ACPNADP+ oxidoreductase | 5-methyl-3-oxo-hexanoyl-ACP + H+ + NADPH ⇌ 5-methyl-3-hydroxy-hexanoyl-ACP + NADP+ | cytosol | 1.1.1.100 | DH62_RS12675 | -
5-methyl-3-hydroxy-hexanoyl-ACP hydro-lyase | 5-methyl-3-hydroxy-hexanoyl-ACP → 5-methyl-trans-hex-2-enoyl-ACP + H2O | cytosol | 4.2.1.59 | - | -
5-methyl-trans-hex-2-enoyl-ACPNAD+ oxidoreductase (A-specific) | 5-methyl-trans-hex-2-enoyl-ACP + H+ + NADH → 5-methyl-hexanoyl-ACP + NAD+ | cytosol | 1.3.1.9 | DH62_RS11505 | -
5-methyl-hexanoyl-ACPmalonyl-[acyl-carrier-protein] C-acyltransferase (decarboxylating) | 5-methyl-hexanoyl-ACP + H+ + Malonyl-[acyl-carrier protein] → 7-methyl-3-oxo-octanoyl-ACP + acyl carrier protein + CO2 | cytosol | 2.3.1.41 | DH62_RS11350 and DH62_RS11355 | -
7-methyl-3-oxo-octanoyl-ACPNADP+ oxidoreductase | 7-methyl-3-oxo-octanoyl-ACP + H+ + NADPH ⇌ 7-methyl-3-hydroxy-octanoyl-ACP + NADP+ | cytosol | 1.1.1.100 | DH62_RS12675 | -
7-methyl-3-hydroxy-octanoyl-ACP hydro-lyase | 7-methyl-3-hydroxy-octanoyl-ACP → 7-methyl-trans-oct-2-enoyl-ACP + H2O | cytosol | 4.2.1.59 | - | -
7-methyl-trans-oct-2-enoyl-ACPNAD+ oxidoreductase (A-specific) | 7-methyl-trans-oct-2-enoyl-ACP + H+ + NADH → 7-methyl-octanoyl-ACP + NAD+ | cytosol | 1.3.1.9 | DH62_RS11505 | -
7-methyl-octanoyl-ACPmalonyl-[acyl-carrier-protein] C-acyltransferase (decarboxylating) | 7-methyl-octanoyl-ACP + H+ + Malonyl-[acyl-carrier protein] → 9-methyl-3-oxo-decanoyl-ACP + acyl carrier protein + CO2 | cytosol | 2.3.1.41 | DH62_RS11355 and DH62_RS11350 | -
9-methyl-3-oxo-decanoyl-ACPNADP+ oxidoreductase | 9-methyl-3-oxo-decanoyl-ACP + H+ + NADPH ⇌ 9-methyl-3-hydroxy-decanoyl-ACP + NADP+ | cytosol | 1.1.1.100 | DH62_RS12675 | -
9-methyl-3-hydroxy-decanoyl-ACP hydro-lyase | 9-methyl-3-hydroxy-decanoyl-ACP → 9-methyl-trans-dec-2-enoyl-ACP + H2O | cytosol | 4.2.1.59 | - | -
9-methyl-trans-dec-2-enoyl-ACPNAD+ oxidoreductase (A-specific) | 9-methyl-trans-dec-2-enoyl-ACP + H+ + NADH → 9-methyl-decanoyl-ACP + NAD+ | cytosol | 1.3.1.9 | DH62_RS11505 | -
9-methyl-decanoyl-ACPmalonyl-[acyl-carrier-protein] C-acyltransferase (decarboxylating) | 9-methyl-decanoyl-ACP + H+ + Malonyl-[acyl-carrier protein] → 11-methyl-3-oxo-dodecanoyl-ACP + acyl carrier protein + CO2 | cytosol | 2.3.1.41 | DH62_RS11350 and DH62_RS11355 | -
11-methyl-3-oxo-dodecanoyl-ACPNADP+ oxidoreductase | 11-methyl-3-oxo-dodecanoyl-ACP + H+ + NADPH ⇌ 11-methyl-3-hydroxy-dodecanoyl-ACP + NADP+ | cytosol | 1.1.1.100 | DH62_RS12675 | -
11-methyl-3-hydroxy-dodecanoyl-ACP hydro-lyase | 11-methyl-3-hydroxy-dodecanoyl-ACP → 11-methyl-trans-dodec-2-enoyl-ACP + H2O | cytosol | 4.2.1.59 | - | -
11-methyl-trans-dodec-2-enoyl-ACPNAD+ oxidoreductase (A-specific) | 11-methyl-trans-dodec-2-enoyl-ACP + H+ + NADH → 11-methyl-dodecanoyl-ACP + NAD+ | cytosol | 1.3.1.9 | DH62_RS11505 | -
11-methyl-dodecanoyl-ACPmalonyl-[acyl-carrier-protein] C-acyltransferase (decarboxylating) | 11-methyl-dodecanoyl-ACP + H+ + Malonyl-[acyl-carrier protein] → 13-methyl-3-oxo-tetra-decanoyl-ACP + acyl carrier protein + CO2 | cytosol | 2.3.1.41 | DH62_RS11355 and DH62_RS11350 | -
13-methyl-3-oxo-tetra-decanoyl-ACPNADP+ oxidoreductase | 13-methyl-3-oxo-tetra-decanoyl-ACP + H+ + NADPH ⇌ 13-methyl-3-hydroxy-tetra-decanoyl-ACP + NADP+ | cytosol | 1.1.1.100 | DH62_RS12675 | -
13-methyl-3-hydroxy-tetra-decanoyl-ACP hydro-lyase | 13-methyl-3-hydroxy-tetra-decanoyl-ACP → 13-methyl-trans-tetra-dec-2-enoyl-ACP + H2O | cytosol | 4.2.1.59 | - | -
13-methyl-trans-tetra-dec-2-enoyl-ACPNAD+ oxidoreductase (A-specific) | 13-methyl-trans-tetra-dec-2-enoyl-ACP + H+ + NADH → 13-methyl-tetra-decanoyl-ACP + NAD+ | cytosol | 1.3.1.9 | DH62_RS11505 | -
13-methyl-tetra-decanoyl-ACPmalonyl-[acyl-carrier-protein] C-acyltransferase (decarboxylating) | 13-methyl-tetra-decanoyl-ACP + H+ + Malonyl-[acyl-carrier protein] → 15-methyl-3-oxo-hexa-decanoyl-ACP + acyl carrier protein + CO2 | cytosol | 2.3.1.41 | DH62_RS11350 and DH62_RS11355 | -
15-methyl-3-oxo-hexa-decanoyl-ACPNADP+ oxidoreductase | 15-methyl-3-oxo-hexa-decanoyl-ACP + H+ + NADPH ⇌ 15-methyl-3-hydroxy-hexa-decanoyl-ACP + NADP+ | cytosol | 1.1.1.100 | DH62_RS12675 | -
15-methyl-3-hydroxy-hexa-decanoyl-ACP hydro-lyase | 15-methyl-3-hydroxy-hexa-decanoyl-ACP → 15-methyl-trans-hexa-dec-2-enoyl-ACP + H2O | cytosol | 4.2.1.59 | - | -
15-methyl-trans-hexa-dec-2-enoyl-ACPNAD+ oxidoreductase (A-specific) | 15-methyl-trans-hexa-dec-2-enoyl-ACP + H+ + NADH → 15-methyl-hexa-decanoyl-ACP + NAD+ | cytosol | 1.3.1.9 | DH62_RS11505 | -
4-methyl-3-oxo-hexanoyl-ACPmalonyl-[acyl-carrier-protein] C-acyltransferase (decarboxylating) | 2-methylbutanoyl-ACP,2-methylbutyryl-ACP + H+ + Malonyl-[acyl-carrier protein] → 4-methyl-3-oxo-hexanoyl-ACP + acyl carrier protein + CO2 | cytosol | 2.3.1.41 | DH62_RS11350 and DH62_RS11355 | -
4-methyl-3-oxo-hexanoyl-ACPNADP+ oxidoreductase | 4-methyl-3-oxo-hexanoyl-ACP + H+ + NADPH ⇌ 4-methyl-3-hydroxy-hexanoyl-ACP + NADP+ | cytosol | 1.1.1.100 | DH62_RS12675 | -
4-methyl-3-hydroxy-hexanoyl-ACP hydro-lyase | 4-methyl-3-hydroxy-hexanoyl-ACP → 4-methyl-trans-hex-2-enoyl-ACP + H2O | cytosol | 4.2.1.59 | - | -
4-methyl-trans-hex-2-enoyl-ACPNAD+ oxidoreductase (A-specific) | 4-methyl-trans-hex-2-enoyl-ACP + H+ + NADH → 4-methyl-hexanoyl-ACP + NAD+ | cytosol | 1.3.1.9 | DH62_RS11505 | -
4-methyl-hexanoyl-ACPmalonyl-[acyl-carrier-protein] C-acyltransferase (decarboxylating) | 4-methyl-hexanoyl-ACP + H+ + Malonyl-[acyl-carrier protein] → 6-methyl-3-oxo-octanoyl-ACP + acyl carrier protein + CO2 | cytosol | 2.3.1.41 | DH62_RS11355 and DH62_RS11350 | -
6-methyl-3-oxo-octanoyl-ACPNADP+ oxidoreductase | 6-methyl-3-oxo-octanoyl-ACP + H+ + NADPH ⇌ 6-methyl-3-hydroxy-octanoyl-ACP + NADP+ | cytosol | 1.1.1.100 | DH62_RS12675 | -
6-methyl-3-hydroxy-octanoyl-ACP hydro-lyase | 6-methyl-3-hydroxy-octanoyl-ACP → 6-methyl-trans-oct-2-enoyl-ACP + H2O | cytosol | 4.2.1.59 | - | -
6-methyl-trans-oct-2-enoyl-ACPNAD+ oxidoreductase (A-specific) | 6-methyl-trans-oct-2-enoyl-ACP + H+ + NADH → 6-methyl-octanoyl-ACP + NAD+ | cytosol | 1.3.1.9 | DH62_RS11505 | -
6-methyl-octanoyl-ACPmalonyl-[acyl-carrier-protein] C-acyltransferase (decarboxylating) | 6-methyl-octanoyl-ACP + H+ + Malonyl-[acyl-carrier protein] → 8-methyl-3-oxo-decanoyl-ACP + acyl carrier protein + CO2 | cytosol | 2.3.1.41 | DH62_RS11355 and DH62_RS11350 | -
8-methyl-3-oxo-decanoyl-ACPNADP+ oxidoreductase | 8-methyl-3-oxo-decanoyl-ACP + H+ + NADPH ⇌ 8-methyl-3-hydroxy-decanoyl-ACP + NADP+ | cytosol | 1.1.1.100 | DH62_RS12675 | -
8-methyl-3-hydroxy-decanoyl-ACP hydro-lyase | 8-methyl-3-hydroxy-decanoyl-ACP → 8-methyl-trans-dec-2-enoyl-ACP + H2O | cytosol | 4.2.1.59 | - | -
8-methyl-trans-dec-2-enoyl-ACPNAD+ oxidoreductase (A-specific) | 8-methyl-trans-dec-2-enoyl-ACP + H+ + NADH → 8-methyl-decanoyl-ACP + NAD+ | cytosol | 1.3.1.9 | DH62_RS11505 | -
8-methyl-decanoyl-ACPmalonyl-[acyl-carrier-protein] C-acyltransferase (decarboxylating) | 8-methyl-decanoyl-ACP + H+ + Malonyl-[acyl-carrier protein] → 10-methyl-3-oxo-dodecanoyl-ACP + acyl carrier protein + CO2 | cytosol | 2.3.1.41 | DH62_RS11350 and DH62_RS11355 | -
10-methyl-3-oxo-dodecanoyl-ACPNADP+ oxidoreductase | 10-methyl-3-oxo-dodecanoyl-ACP + H+ + NADPH ⇌ 10-methyl-3-hydroxy-dodecanoyl-ACP + NADP+ | cytosol | 1.1.1.100 | DH62_RS12675 | -
10-methyl-3-hydroxy-dodecanoyl-ACP hydro-lyase | 10-methyl-3-hydroxy-dodecanoyl-ACP → 10-methyl-trans-dodec-2-enoyl-ACP + H2O | cytosol | 4.2.1.59 | - | -
10-methyl-trans-dodec-2-enoyl-ACPNAD+ oxidoreductase (A-specific) | 10-methyl-trans-dodec-2-enoyl-ACP + H+ + NADH → 10-methyl-dodecanoyl-ACP + NAD+ | cytosol | 1.3.1.9 | DH62_RS11505 | -
10-methyl-dodecanoyl-ACPmalonyl-[acyl-carrier-protein] C-acyltransferase (decarboxylating) | 10-methyl-dodecanoyl-ACP + H+ + Malonyl-[acyl-carrier protein] → 12-methyl-3-oxo-tetra-decanoyl-ACP + acyl carrier protein + CO2 | cytosol | 2.3.1.41 | DH62_RS11350 and DH62_RS11355 | -
12-methyl-3-oxo-tetra-decanoyl-ACPNADP+ oxidoreductase | 12-methyl-3-oxo-tetra-decanoyl-ACP + H+ + NADPH ⇌ 12-methyl-3-hydroxy-tetra-decanoyl-ACP + NADP+ | cytosol | 1.1.1.100 | DH62_RS12675 | -
12-methyl-3-hydroxy-tetra-decanoyl-ACP hydro-lyase | 12-methyl-3-hydroxy-tetra-decanoyl-ACP → 12-methyl-trans-tetra-dec-2-enoyl-ACP + H2O | cytosol | 4.2.1.59 | - | -
12-methyl-trans-tetra-dec-2-enoyl-ACPNAD+ oxidoreductase (A-specific) | 12-methyl-trans-tetra-dec-2-enoyl-ACP + H+ + NADH → 12-methyl-tetra-decanoyl-ACP + NAD+ | cytosol | 1.3.1.9 | DH62_RS11505 | -
12-methyl-tetra-decanoyl-ACPmalonyl-[acyl-carrier-protein] C-acyltransferase (decarboxylating) | 12-methyl-tetra-decanoyl-ACP + H+ + Malonyl-[acyl-carrier protein] → 14-methyl-3-oxo-hexa-decanoyl-ACP + acyl carrier protein + CO2 | cytosol | 2.3.1.41 | DH62_RS11350 and DH62_RS11355 | -
14-methyl-3-oxo-hexa-decanoyl-ACPNADP+ oxidoreductase | 14-methyl-3-oxo-hexa-decanoyl-ACP + H+ + NADPH ⇌ 14-methyl-3-hydroxy-hexa-decanoyl-ACP + NADP+ | cytosol | 1.1.1.100 | DH62_RS12675 | -
14-methyl-3-hydroxy-hexa-decanoyl-ACP hydro-lyase | 14-methyl-3-hydroxy-hexa-decanoyl-ACP → 14-methyl-trans-hexa-dec-2-enoyl-ACP + H2O | cytosol | 4.2.1.59 | - | -
14-methyl-trans-hexa-dec-2-enoyl-ACPNAD+ oxidoreductase (A-specific) | 14-methyl-trans-hexa-dec-2-enoyl-ACP + H+ + NADH → 14-methyl-hexa-decanoyl-ACP + NAD+ | cytosol | 1.3.1.9 | DH62_RS11505 | -
10-methyl-trans-undec-2-enoyl-ACPNAD+ oxidoreductase (A-specific) | 10-methyl-trans-undec-2-enoyl-ACP + H+ + NADH → 10-methyl-undecanoyl-ACP + NAD+ | cytosol | 1.3.1.9 | DH62_RS11505 | -
10-methyl-undecanoyl-ACPmalonyl-[acyl-carrier-protein] C-acyltransferase (decarboxylating) | 10-methyl-undecanoyl-ACP + H+ + Malonyl-[acyl-carrier protein] → 12-methyl-3-oxo-tridecanoyl-ACP + acyl carrier protein + CO2 | cytosol | 2.3.1.41 | DH62_RS11355 and DH62_RS11350 | -
12-methyl-3-oxo-tridecanoyl-ACPNADP+ oxidoreductase | 12-methyl-3-oxo-tridecanoyl-ACP + H+ + NADPH ⇌ 12-methyl-3-hydroxy-tridecanoyl-ACP + NADP+ | cytosol | 1.1.1.100 | DH62_RS12675 | -
12-methyl-trans-tridec-2-enoyl-ACPNAD+ oxidoreductase (A-specific) | 12-methyl-trans-tridec-2-enoyl-ACP + H+ + NADH → 12-methyl-tridecanoyl-ACP + NAD+ | cytosol | 1.3.1.9 | DH62_RS11505 | -
12-methyl-tridecanoyl-ACPmalonyl-[acyl-carrier-protein] C-acyltransferase (decarboxylating) | 12-methyl-tridecanoyl-ACP + H+ + Malonyl-[acyl-carrier protein] → 14-methyl-3-oxo-pentadecanoyl-ACP + acyl carrier protein + CO2 | cytosol | 2.3.1.41 | DH62_RS11350 and DH62_RS11355 | -
14-methyl-3-oxo-pentadecanoyl-ACPNADP+ oxidoreductase | 14-methyl-3-oxo-pentadecanoyl-ACP + H+ + NADPH ⇌ 14-methyl-3-hydroxy-pentadecanoyl-ACP + NADP+ | cytosol | 1.1.1.100 | DH62_RS12675 | -
14-methyl-trans-pentadec-2-enoyl-ACPNAD+ oxidoreductase (A-specific) | 14-methyl-trans-pentadec-2-enoyl-ACP + H+ + NADH → 14-methyl-pentadecanoyl-ACP + NAD+ | cytosol | 1.3.1.9 | DH62_RS11505 | -
4-methyl-trans-pent-2-enoyl-ACPNAD+ oxidoreductase (A-specific) | 4-methyl-trans-pent-2-enoyl-ACP + H+ + NADH → 4-methyl-pentanoyl-ACP + NAD+ | cytosol | 1.3.1.9 | DH62_RS11505 | -
4-methyl-pentanoyl-ACPmalonyl-[acyl-carrier-protein] C-acyltransferase (decarboxylating) | 4-methyl-pentanoyl-ACP + H+ + Malonyl-[acyl-carrier protein] → 6-methyl-3-oxo-heptanoyl-ACP + acyl carrier protein + CO2 | cytosol | 2.3.1.41 | DH62_RS11350 and DH62_RS11355 | -
6-methyl-3-oxo-heptanoyl-ACPNADP+ oxidoreductase | 6-methyl-3-oxo-heptanoyl-ACP + H+ + NADPH ⇌ 6-methyl-3-hydroxy-heptanoyl-ACP + NADP+ | cytosol | 1.1.1.100 | DH62_RS12675 | -
6-methyl-trans-hept-2-enoyl-ACPNAD+ oxidoreductase (A-specific) | 6-methyl-trans-hept-2-enoyl-ACP + H+ + NADH → 6-methyl-heptanoyl-ACP + NAD+ | cytosol | 1.3.1.9 | DH62_RS11505 | -
6-methyl-heptanoyl-ACPmalonyl-[acyl-carrier-protein] C-acyltransferase (decarboxylating) | 6-methyl-heptanoyl-ACP + H+ + Malonyl-[acyl-carrier protein] → 8-methyl-3-oxo-nonanoyl-ACP + acyl carrier protein + CO2 | cytosol | 2.3.1.41 | DH62_RS11355 and DH62_RS11350 | -
8-methyl-3-oxo-nonanoyl-ACPNADP+ oxidoreductase | 8-methyl-3-oxo-nonanoyl-ACP + H+ + NADPH ⇌ 8-methyl-3-hydroxy-nonanoyl-ACP + NADP+ | cytosol | 1.1.1.100 | DH62_RS12675 | -
8-methyl-trans-non-2-enoyl-ACPNAD+ oxidoreductase (A-specific) | 8-methyl-trans-non-2-enoyl-ACP + H+ + NADH → 8-methyl-nonanoyl-ACP + NAD+ | cytosol | 1.3.1.9 | DH62_RS11505 | -
8-methyl-nonanoyl-ACPmalonyl-[acyl-carrier-protein] C-acyltransferase (decarboxylating) | 8-methyl-nonanoyl-ACP + H+ + Malonyl-[acyl-carrier protein] → 10-methyl-3-oxo-undecanoyl-ACP + acyl carrier protein + CO2 | cytosol | 2.3.1.41 | DH62_RS11350 and DH62_RS11355 | -
10-methyl-3-oxo-undecanoyl-ACPNADP+ oxidoreductase | 10-methyl-3-oxo-undecanoyl-ACP + H+ + NADPH ⇌ 10-methyl-3-hydroxy-undecanoyl-ACP + NADP+ | cytosol | 1.1.1.100 | DH62_RS12675 | -
2-Methylprop-2-enoyl-CoA (2-Methylbut-2-enoyl-CoA) | 2-methylcrotonoyl-CoA(4-) + H2O ⇌ (2S,3S)-3-hydroxy-2-methylbutanoyl-CoA(4-) | cytosol | 4.2.1.17 | DH62_RS07860 | -
3-hydroxyacyl-CoA dehydrogenase (2-Methylacetoacetyl-CoA) | (2S,3S)-3-hydroxy-2-methylbutanoyl-CoA(4-) + NAD+ ⇌ 2-methylacetoacetyl-CoA(4-) + H+ + NADH | cytosol | 1.1.1.35 | (DH62_RS07860 or DH62_RS04810) and DH62_RS07860 | -
Fatty-Acid- Coenzyme A Ligase (Tetradecanoate) | ATP + CoA + tetradecanoate (n-C14:0) → AMP + Diphosphate + Tetradecanoyl-CoA (n-C14:0CoA) | cytosol | 6.2.1.3 | DH62_RS07635 or DH62_RS09430 or DH62_RS07870 | -
C160 Fatty Acid Activation | ATP + CoA + Hexadecanoate (n-C16:0) → AMP + Palmitoyl-CoA (n-C16:0CoA) + Diphosphate | cytosol | 6.2.1.3 | DH62_RS07870 or DH62_RS09430 or DH62_RS07635 | -
Fatty-Acid- Coenzyme A Ligase (Hexadecenoate) | ATP + CoA + Hexadecenoate (n-C16:1) ⇌ AMP + Hexadecenoyl-CoA (n-C16:1CoA) + Diphosphate | cytosol | - | DH62_RS07870 or DH62_RS09430 or DH62_RS07635 | -
C180 Fatty Acid Activation | ATP + CoA + octadecanoate (n-C18:0) → AMP + Diphosphate + Stearoyl-CoA (n-C18:0CoA) | cytosol | 6.2.1.3 | DH62_RS07870 or DH62_RS07635 or DH62_RS09430 | -
C181 Fatty Acid Activation | ATP + CoA + octadecenoate (n-C18:1) → AMP + Octadecenoyl-CoA (n-C18:1CoA) + Diphosphate | cytosol | 6.2.1.3 | DH62_RS07635 or DH62_RS09430 or DH62_RS07870 | -
fatty-acid--CoA ligase (ANTEISO15) | ATP + CoA + Fatty acid (Anteiso-C15:0) ⇌ fa4coa,Anteiso-C15:0 CoA Anteisopentadecanoyl-CoA + AMP + Diphosphate | cytosol | 6.2.1.3 | DH62_RS07870 or DH62_RS09430 or DH62_RS07635 | -
fatty-acid--CoA ligase (ANTEISO17) | ATP + CoA + Fatty acid (Anteiso-C17:0) ⇌ fa12coa,Anteiso-C17:0 CoA Anteisoheptadecanoyl-CoA + AMP + Diphosphate | cytosol | 6.2.1.3 | DH62_RS07870 or DH62_RS09430 or DH62_RS07635 | -
fatty-acid--CoA ligase (ISO14) | ATP + CoA + Fatty acid (Iso-C14:0) ⇌ AMP + fa1coa,Iso-C14:0 CoA Isotetradecanoyl-CoA + Diphosphate | cytosol | 6.2.1.3 | DH62_RS07635 or DH62_RS09430 or DH62_RS07870 | -
fatty-acid--CoA ligase (ISO15) | ATP + CoA + Fatty acid (Iso-C15:0) ⇌ AMP + fa3coa,Iso-C15:0 CoA Isopentadecanoyl-CoA + Diphosphate | cytosol | 6.2.1.3 | DH62_RS07635 or DH62_RS09430 or DH62_RS07870 | -
fatty-acid--CoA ligase (ISO16) | ATP + CoA + Fatty acid (iso-C16:0) ⇌ AMP + fa6coa,Iso-C16:0 CoA Isohexadecanoyl-CoA + Diphosphate | cytosol | 6.2.1.3 | DH62_RS07635 or DH62_RS09430 or DH62_RS07870 | -
fatty-acid--CoA ligase (ISO17) | ATP + CoA + Fatty acid (Iso-C17:0) ⇌ AMP + fa11coa, Iso-C17:0 CoA Isoheptadecanoyl-CoA + Diphosphate | cytosol | 6.2.1.3 | DH62_RS07635 or DH62_RS09430 or DH62_RS07870 | -
3-hydroxyacyl-CoA dehydrogenase (acetoacetyl-CoA) | Acetoacetyl-CoA + H+ + NADH ⇌ (S)-3-hydroxybutanoyl-CoA(4-) + NAD+ | cytosol | 1.1.1.35 | (DH62_RS07860 or DH62_RS04810) and DH62_RS07860 | -
3-hydroxyacyl-CoA dehydrogenase (3-oxohexanoyl-CoA) | 3-Oxohexanoyl-CoA + H+ + NADH ⇌ (S)-3-Hydroxyhexanoyl-CoA + NAD+ | cytosol | 1.1.1.35 | DH62_RS07860 and (DH62_RS07860 or DH62_RS04810) | -
3-hydroxyacyl-CoA dehydrogenase (3-oxooctanoyl-CoA) | 3-Oxooctanoyl-CoA + H+ + NADH ⇌ (S)-3-Hydroxyoctanoyl-CoA + NAD+ | cytosol | 1.1.1.35 | (DH62_RS07860 or DH62_RS04810) and DH62_RS07860 | -
3-hydroxyacyl-CoA dehydrogenase (3-oxodecanoyl-CoA) | 3-Oxodecanoyl-CoA + H+ + NADH ⇌ (S)-3-Hydroxydecanoyl-CoA + NAD+ | cytosol | 1.1.1.35 | DH62_RS07860 and (DH62_RS07860 or DH62_RS04810) | -
3-hydroxyacyl-CoA dehydrogenase (3-oxododecanoyl-CoA) | 3-Oxododecanoyl-CoA + H+ + NADH ⇌ (S)-3-Hydroxydodecanoyl-CoA + NAD+ | cytosol | 1.1.1.35 | DH62_RS07860 and (DH62_RS07860 or DH62_RS04810) | -
3-hydroxyacyl-CoA dehydrogenase (3-oxotetradecanoyl-CoA) | 3-Oxotetradecanoyl-CoA + H+ + NADH ⇌ (S)-3-Hydroxytetradecanoyl-CoA + NAD+ | cytosol | 1.1.1.35 | DH62_RS07860 and (DH62_RS07860 or DH62_RS04810) | -
3-hydroxyacyl-CoA dehydrogenase (3-oxohexadecanoyl-CoA) | 3-oxopalmitoyl-CoA(4-) + H+ + NADH ⇌ (S)-3-Hydroxyhexadecanoyl-CoA + NAD+ | cytosol | 1.1.1.35 | (DH62_RS07860 or DH62_RS04810) and DH62_RS07860 | -
3-hydroxyadipyl-CoA dehydrogenase (NADH) | (3S)-3-Hydroxyadipyl-CoA + NAD+ → H+ + NADH + 3-Oxoadipyl-CoA | cytosol | 1.1.1.35 | (DH62_RS07860 or DH62_RS04810) and DH62_RS07860 | -
beta-ketoacyl-ACP synthase | Acetyl-ACP + H+ + Malonyl-[acyl-carrier protein] → acyl carrier protein + Acetoacetyl-ACP + CO2 | cytosol | 2.3.1.41 | DH62_RS11355 and DH62_RS11350 | -
3-oxoacyl-[acyl-carrier-protein] reductase (n-C4:0) | Acetoacetyl-ACP + H+ + NADPH ⇌ (3R)-3-Hydroxyacyl-[acyl-carrier protein] + NADP+ | cytosol | 1.1.1.100 | DH62_RS12675 | -
3-hydroxyacyl-[acyl-carrier-protein] dehydratase (n-C4:0) | (3R)-3-Hydroxyacyl-[acyl-carrier protein] → But-2-enoyl-[acyl-carrier protein] + H2O | cytosol | 4.2.1.59 | - | -
enoyl-[acyl-carrier-protein] reductase (NADH) (n-C4:0) | But-2-enoyl-[acyl-carrier protein] + H+ + NADH → Butyryl-ACP (n-C4:0ACP) + NAD+ | cytosol | 1.3.1.9 | DH62_RS11505 | -
3-oxoacyl-[acyl-carrier-protein] synthase (n-C6:0) | Butyryl-ACP (n-C4:0ACP) + H+ + Malonyl-[acyl-carrier protein] → 3-Oxohexanoyl-[acyl-carrier protein] + acyl carrier protein + CO2 | cytosol | 2.3.1.41 | DH62_RS11355 and DH62_RS11350 | -
3-oxoacyl-[acyl-carrier-protein] reductase (n-C6:0) | 3-Oxohexanoyl-[acyl-carrier protein] + H+ + NADPH ⇌ (R)-3-Hydroxyhexanoyl-[acyl-carrier protein] + NADP+ | cytosol | 1.1.1.100 | DH62_RS12675 | -
3-hydroxyacyl-[acyl-carrier-protein] dehydratase (n-C6:0) | (R)-3-Hydroxyhexanoyl-[acyl-carrier protein] → H2O + trans-Hex-2-enoyl-[acyl-carrier protein] | cytosol | 4.2.1.59 | - | -
enoyl-[acyl-carrier-protein] reductase (NADH) (n-C6:0) | H+ + NADH + trans-Hex-2-enoyl-[acyl-carrier protein] → Hexanoyl-ACP (n-C6:0ACP) + NAD+ | cytosol | 1.3.1.9 | DH62_RS11505 | -
3-oxoacyl-[acyl-carrier-protein] synthase (n-C8:0) | H+ + Hexanoyl-ACP (n-C6:0ACP) + Malonyl-[acyl-carrier protein] → 3-Oxooctanoyl-[acyl-carrier protein] + acyl carrier protein + CO2 | cytosol | 2.3.1.41 | DH62_RS11355 and DH62_RS11350 | -
3-oxoacyl-[acyl-carrier-protein] reductase (n-C8:0) | 3-Oxooctanoyl-[acyl-carrier protein] + H+ + NADPH ⇌ (R)-3-Hydroxyoctanoyl-[acyl-carrier protein] + NADP+ | cytosol | 1.1.1.100 | DH62_RS12675 | -
3-hydroxyacyl-[acyl-carrier-protein] dehydratase (n-C8:0) | (R)-3-Hydroxyoctanoyl-[acyl-carrier protein] → H2O + trans-Oct-2-enoyl-[acyl-carrier protein] | cytosol | 4.2.1.59 | - | -
enoyl-[acyl-carrier-protein] reductase (NADH) (n-C8:0) | H+ + NADH + trans-Oct-2-enoyl-[acyl-carrier protein] → NAD+ + Octanoyl-ACP (n-C8:0ACP) | cytosol | 1.3.1.9 | DH62_RS11505 | -
3-oxoacyl-[acyl-carrier-protein] synthase (n-C10:0) | H+ + Malonyl-[acyl-carrier protein] + Octanoyl-ACP (n-C8:0ACP) → 3-Oxodecanoyl-[acyl-carrier protein] + acyl carrier protein + CO2 | cytosol | 2.3.1.41 | DH62_RS11350 and DH62_RS11355 | -
3-oxoacyl-[acyl-carrier-protein] reductase (n-C10:0) | 3-Oxodecanoyl-[acyl-carrier protein] + H+ + NADPH ⇌ (R)-3-Hydroxydecanoyl-[acyl-carrier protein] + NADP+ | cytosol | 1.1.1.100 | DH62_RS12675 | -
3-hydroxyacyl-[acyl-carrier-protein] dehydratase (n-C10:0) | (R)-3-Hydroxydecanoyl-[acyl-carrier protein] → H2O + trans-Dec-2-enoyl-[acyl-carrier protein] | cytosol | 4.2.1.59 | - | -
enoyl-[acyl-carrier-protein] reductase (NADH) (n-C10:0) | H+ + NADH + trans-Dec-2-enoyl-[acyl-carrier protein] → Decanoyl-ACP (n-C10:0ACP) + NAD+ | cytosol | 1.3.1.9 | DH62_RS11505 | -
3-oxoacyl-[acyl-carrier-protein] synthase (n-C12:0) | Decanoyl-ACP (n-C10:0ACP) + H+ + Malonyl-[acyl-carrier protein] → 3-Oxododecanoyl-[acyl-carrier protein] + acyl carrier protein + CO2 | cytosol | 2.3.1.41 | DH62_RS11355 and DH62_RS11350 | -
3-oxoacyl-[acyl-carrier-protein] reductase (n-C12:0) | 3-Oxododecanoyl-[acyl-carrier protein] + H+ + NADPH ⇌ (R)-3-Hydroxydodecanoyl-[acyl-carrier protein] + NADP+ | cytosol | 1.1.1.100 | DH62_RS12675 | -
3-hydroxyacyl-[acyl-carrier-protein] dehydratase (n-C12:0) | (R)-3-Hydroxydodecanoyl-[acyl-carrier protein] → H2O + trans-Dodec-2-enoyl-[acyl-carrier protein] | cytosol | 4.2.1.59 | - | -
enoyl-[acyl-carrier-protein] reductase (NADH) (n-C12:0) | H+ + NADH + trans-Dodec-2-enoyl-[acyl-carrier protein] → Dodecanoyl-ACP (n-C12:0ACP) + NAD+ | cytosol | 1.3.1.9 | DH62_RS11505 | -
3-oxoacyl-[acyl-carrier-protein] synthase (n-C14:0) | Dodecanoyl-ACP (n-C12:0ACP) + H+ + Malonyl-[acyl-carrier protein] → 3-Oxotetradecanoyl-[acyl-carrier protein] + acyl carrier protein + CO2 | cytosol | 2.3.1.41 | DH62_RS11350 and DH62_RS11355 | -
3-oxoacyl-[acyl-carrier-protein] reductase (n-C14:0) | 3-Oxotetradecanoyl-[acyl-carrier protein] + H+ + NADPH ⇌ (R)-3-Hydroxytetradecanoyl-[acyl-carrier protein] + NADP+ | cytosol | 1.1.1.100 | DH62_RS12675 | -
3-hydroxyacyl-[acyl-carrier-protein] dehydratase (n-C14:0) | (R)-3-Hydroxytetradecanoyl-[acyl-carrier protein] → H2O + trans-Tetradec-2-enoyl-[acyl-carrier protein] | cytosol | 4.2.1.59 | - | -
enoyl-[acyl-carrier-protein] reductase (NADH) (n-C14:0) | H+ + NADH + trans-Tetradec-2-enoyl-[acyl-carrier protein] → Myristoyl-ACP (n-C14:0ACP) + NAD+ | cytosol | 1.3.1.9 | DH62_RS11505 | -
3-oxoacyl-[acyl-carrier-protein] synthase (n-C16:0) | H+ + Malonyl-[acyl-carrier protein] + Myristoyl-ACP (n-C14:0ACP) → 3-Oxohexadecanoyl-[acyl-carrier protein] + acyl carrier protein + CO2 | cytosol | 2.3.1.41 | DH62_RS11355 and DH62_RS11350 | -
3-oxoacyl-[acyl-carrier-protein] reductase (n-C16:0) | 3-Oxohexadecanoyl-[acyl-carrier protein] + H+ + NADPH ⇌ R-3-hydroxypalmitoyl-[acyl-carrier protein] + NADP+ | cytosol | 1.1.1.100 | DH62_RS12675 | -
3-hydroxyacyl-[acyl-carrier-protein] dehydratase (n-C16:0) | R-3-hydroxypalmitoyl-[acyl-carrier protein] → H2O + trans-Hexadec-2-enoyl-[acyl-carrier protein] | cytosol | 4.2.1.59 | - | -
enoyl-[acyl-carrier-protein] reductase (NADH) (n-C16:0) | H+ + NADH + trans-Hexadec-2-enoyl-[acyl-carrier protein] → NAD+ + Palmitoyl-ACP (n-C16:0ACP) | cytosol | 1.3.1.9 | DH62_RS11505 | -
3-oxoacyl-[acyl-carrier-protein] synthase (n-C18:0) | H+ + Malonyl-[acyl-carrier protein] + Palmitoyl-ACP (n-C16:0ACP) → 3-Oxooctadecanoyl-[acyl-carrier protein] + acyl carrier protein + CO2 | cytosol | 2.3.1.41 | DH62_RS11355 and DH62_RS11350 | -
3-oxoacyl-[acyl-carrier-protein] reductase (n-C18:0) | 3-Oxooctadecanoyl-[acyl-carrier protein] + H+ + NADPH ⇌ (R)-3-Hydroxyoctadecanoyl-[acyl-carrier protein] + NADP+ | cytosol | 1.1.1.100 | DH62_RS12675 | -
3-hydroxyacyl-[acyl-carrier-protein] dehydratase (n-C18:0) | (R)-3-Hydroxyoctadecanoyl-[acyl-carrier protein] → H2O + trans-octadec-2-enoyl-[acyl-carrier protein] | cytosol | 4.2.1.59 | - | -
enoyl-[acyl-carrier-protein] reductase (NADH) (n-C18:0) | H+ + NADH + trans-octadec-2-enoyl-[acyl-carrier protein] → NAD+ + Octadecanoyl-ACP (n-C18:0ACP) | cytosol | 1.3.1.9 | DH62_RS11505 | -

Genes: DH62_RS12675, DH62_RS11350, DH62_RS11355, DH62_RS11505, DH62_RS07860, DH62_RS07635, DH62_RS09430, DH62_RS07870, DH62_RS04810

Subsystem: Fatty acid synthesis